Cardiolipin Biosynthesis CL(i-12:0/i-12:0/i-17:0/i-19:0) (SMP0051273, PW052181)

Organism: Homo sapiens
Category: Disease

Summary
Cardiolipin (CL) is an important component of the inner mitochondrial membrane where it constitutes about 20% of the total lipid composition. It is essential for the optimal function of numerous enzymes that are involved in mitochondrial energy metabolism. (Wikipedia) Cardiolipin biosynthesis occurs mainly in the mitochondria, but there also exists an alternative synthesis route for CDP-diacylglycerol that takes place in the endoplasmic reticulum. This second route may supplement this pathway. All membrane-localized enzymes are coloured dark green in the image. First, dihydroxyacetone phosphate (or glycerone phosphate) from glycolysis is used by the cytosolic enzyme glycerol-3-phosphate dehydrogenase [NAD(+)] to synthesize sn-glycerol 3-phosphate. Second, the mitochondrial outer membrane enzyme glycerol-3-phosphate acyltransferase esterifies an acyl-group to the sn-1 position of sn-glycerol 3-phosphate to form 1-acyl-sn-glycerol 3-phosphate (lysophosphatidic acid or LPA). Third, the enzyme 1-acyl-sn-glycerol-3-phosphate acyltransferase converts LPA into phosphatidic acid (PA or 1,2-diacyl-sn-glycerol 3-phosphate) by esterifying an acyl-group to the sn-2 position of the glycerol backbone. PA is then transferred to the inner mitochondrial membrane to continue cardiolipin synthesis. Fourth, magnesium-dependent phosphatidate cytidylyltransferase catalyzes the conversion of PA into CDP-diacylglycerol. Fifth, CDP-diacylglycerol--glycerol-3-phosphate 3-phosphatidyltransferase synthesizes phosphatidylglycerophosphate (PGP). Sixth, phosphatidylglycerophosphatase and protein-tyrosine phosphatase dephosphorylates PGP to form phosphatidylglycerol (PG). Last, cardiolipin synthase catalyzes the synthesis of cardiolipin by transferring a phosphatidyl group from a second CDP-diacylglycerol to PG. It requires a divalent metal cation cofactor. Newly synthesized cardiolipins undergo remodeling, a process carried out by the enzyme tafazzin. A mutated tafazzin gene disrupts this post-synthetic remodeling and causes Barth syndrome (BTHS), an X-linked human disease (PMID: 16973164). BTHS patients seem to lack acyl specificity and consequently, many potential cardiolipin species can exist (PMID: 16226238).

Reactions
1. NADH + Dihydroxyacetone phosphate + Hydrogen Ion => NAD + Glycerol 3-phosphate; catalyst: Glycerol-3-phosphate dehydrogenase [NAD(+)], cytoplasmic (GPD1)
2. Isododecanoyl-CoA + Glycerol 3-phosphate => Coenzyme A + LPA(i-12:0/0:0); catalyst: Glycerol-3-phosphate acyltransferase 1, mitochondrial (GPAM)
3. LPA(i-12:0/0:0) + Isododecanoyl-CoA => Coenzyme A + PA(i-12:0/i-12:0); catalyst: 1-acyl-sn-glycerol-3-phosphate acyltransferase epsilon (AGPAT5)
4. PA(i-12:0/i-12:0) + Cytidine triphosphate => Pyrophosphate + CDP-DG(i-12:0/i-12:0); catalyst: Phosphatidate cytidylyltransferase 2 (CDS2); EC 2.7.7.41
5. CDP-DG(i-12:0/i-12:0) + Glycerol 3-phosphate => Cytidine monophosphate + PGP(i-12:0/i-12:0); catalyst: CDP-diacylglycerol--glycerol-3-phosphate 3-phosphatidyltransferase, mitochondrial (PGS1); EC 2.7.8.5
6. Water + PGP(i-12:0/i-12:0) => PG(i-12:0/i-12:0) + Phosphate; catalyst: Phosphatidylglycerophosphatase and protein-tyrosine phosphatase 1 (PTPMT1)
7. PG(i-12:0/i-12:0) + CDP-DG(i-17:0/i-19:0) => Cytidine monophosphate + CL(i-12:0/i-12:0/i-17:0/i-19:0); catalyst: Cardiolipin synthase (CRLS1)

Linked pathways
Glycolysis via Dihydroxyacetone phosphate

Proteins
Phosphatidate cytidylyltransferase 2 (CDS2, O95674); Cardiolipin synthase (CRLS1, Q9UJA2); CDP-diacylglycerol--glycerol-3-phosphate 3-phosphatidyltransferase, mitochondrial (PGS1, Q32NB8); Glycerol-3-phosphate acyltransferase 1, mitochondrial (GPAM, Q9HCL2); Glycerol-3-phosphate dehydrogenase [NAD(+)], cytoplasmic (GPD1, P21695); Phosphatidylglycerophosphatase and protein-tyrosine phosphatase 1 (PTPMT1, Q8WUK0); 1-acyl-sn-glycerol-3-phosphate acyltransferase epsilon (AGPAT5, Q9NUQ2)

Metabolites
CDP-DG(i-12:0/i-12:0); CDP-DG(i-17:0/i-19:0); CL(i-12:0/i-12:0/i-17:0/i-19:0); Coenzyme A; Cytidine monophosphate; Cytidine triphosphate; Dihydroxyacetone phosphate; Glycerol 3-phosphate; Hydrogen Ion; Isododecanoyl-CoA; LPA(i-12:0/0:0); NAD; NADH; PA(i-12:0/i-12:0); PG(i-12:0/i-12:0); PGP(i-12:0/i-12:0); Phosphate; Pyrophosphate; Water

References
PMID 16678169, PMID 21173190, PMID 22409430, PMID 18238778, PMID 16460752, PMID 24549054, PMID 7772607, PMID 14702039, PMID 17974005